A KEGG organism pathway
Organism: Aggregatibacter actinomycetemcomitans 624 (Prokaryotes > Bacteria > other Gammaproteobacteria > Aggregatibacter)
Projected from a reference pathway through KEGG orthologs, so not all of it need apply to this organism.

Reaction sequence 1:
Step 1: beta-D-Glucose 6-phosphate => D-Glucono-1,5-lactone 6-phosphate. beta-D-Glucose 6-phosphate + NADP+ <=> D-Glucono-1,5-lactone 6-phosphate + NADPH + H+ (R02736, EC 1.1.1.363, 1.1.1.49). Catalysed by glucose-6-phosphate 1-dehydrogenase: ACT75_04150. Alternatively: beta-D-Glucose 6-phosphate + NAD+ <=> D-Glucono-1,5-lactone 6-phosphate + NADH + H+ (R10907, EC 1.1.1.363). Catalysed by glucose-6-phosphate 1-dehydrogenase: ACT75_04150.
Step 2: D-Glucono-1,5-lactone 6-phosphate => 6-Phospho-D-gluconate. D-Glucono-1,5-lactone 6-phosphate + H2O <=> 6-Phospho-D-gluconate (R02035, EC 3.1.1.31). Catalysed by 6-phosphogluconolactonase: ACT75_04155.
Step 3: 6-Phospho-D-gluconate => D-Ribulose 5-phosphate. 6-Phospho-D-gluconate + NADP+ <=> D-Ribulose 5-phosphate + CO2 + NADPH + H+ (R01528, EC 1.1.1.44). Catalysed by 6-phosphogluconate dehydrogenase: ACT75_04165. Alternatively: 6-Phospho-D-gluconate + NAD+ <=> D-Ribulose 5-phosphate + CO2 + NADH + H+ (R10221, EC 1.1.1.343). Catalysed by 6-phosphogluconate dehydrogenase: ACT75_04165.
Step 4: D-Ribulose 5-phosphate <=> D-Xylulose 5-phosphate (R01529, EC 5.1.3.1). Catalysed by ribulose-phosphate 3-epimerase: ACT75_07675.
Step 5: From the product of step 3: D-Ribulose 5-phosphate <=> D-Ribose 5-phosphate. D-Ribose 5-phosphate <=> D-Ribulose 5-phosphate (R01056, EC 5.3.1.6). Catalysed by ribose 5-phosphate isomerase A: ACT75_03550.
Step 6: D-Ribose 5-phosphate + D-Xylulose 5-phosphate <=> Sedoheptulose 7-phosphate + D-Glyceraldehyde 3-phosphate. Sedoheptulose 7-phosphate + D-Glyceraldehyde 3-phosphate <=> D-Ribose 5-phosphate + D-Xylulose 5-phosphate (R01641, EC 2.2.1.1). Catalysed by transketolase: ACT75_06960, ACT75_09695, ACT75_09700.
Step 7: Sedoheptulose 7-phosphate + D-Glyceraldehyde 3-phosphate <=> D-Erythrose 4-phosphate + D-Fructose 6-phosphate (R08575, EC 2.2.1.2). Catalysed by transaldolase: ACT75_06965.
Step 8: D-Erythrose 4-phosphate + D-Xylulose 5-phosphate <=> D-Fructose 6-phosphate + D-Glyceraldehyde 3-phosphate. D-Fructose 6-phosphate + D-Glyceraldehyde 3-phosphate <=> D-Erythrose 4-phosphate + D-Xylulose 5-phosphate (R01067, EC 2.2.1.1). Catalysed by transketolase: ACT75_06960, ACT75_09695, ACT75_09700.
Step 9: D-Fructose 6-phosphate <=> alpha-D-Glucose 6-phosphate. alpha-D-Glucose 6-phosphate <=> D-Fructose 6-phosphate (R13199, EC 5.3.1.9). Catalysed by glucose-6-phosphate isomerase: ACT75_10960.
Step 10: alpha-D-Glucose 6-phosphate <=> beta-D-Glucose 6-phosphate (R02739, EC 5.3.1.9). Catalysed by glucose-6-phosphate isomerase: ACT75_10960.

Reaction sequence 2:
Step 1: Glycerone phosphate <=> D-Glyceraldehyde 3-phosphate. D-Glyceraldehyde 3-phosphate <=> Glycerone phosphate (R01015, EC 5.3.1.1). Catalysed by triosephosphate isomerase (TIM): ACT75_07065.
Step 2: D-Glyceraldehyde 3-phosphate <=> 3-Phospho-D-glyceroyl phosphate. D-Glyceraldehyde 3-phosphate + Orthophosphate + NAD+ <=> 3-Phospho-D-glyceroyl phosphate + NADH + H+ (R01061, EC 1.2.1.12). Catalysed by glyceraldehyde 3-phosphate dehydrogenase (phosphorylating): ACT75_07580.
Step 3: 3-Phospho-D-glyceroyl phosphate <=> 3-Phospho-D-glycerate. ATP + 3-Phospho-D-glycerate <=> ADP + 3-Phospho-D-glyceroyl phosphate (R01512, EC 2.7.2.3). Catalysed by phosphoglycerate kinase: ACT75_04405.
Step 4: 3-Phospho-D-glycerate <=> 2-Phospho-D-glycerate. 2-Phospho-D-glycerate <=> 3-Phospho-D-glycerate (R01518, EC 5.4.2.11). Catalysed by 2,3-bisphosphoglycerate-dependent phosphoglycerate mutase: gpmA (ACT75_08505).
Step 5: 2-Phospho-D-glycerate <=> Phosphoenolpyruvate. 2-Phospho-D-glycerate <=> Phosphoenolpyruvate + H2O (R00658, EC 4.2.1.11). Catalysed by enolase 1/2/3: eno (ACT75_05150).
Step 6: Phosphoenolpyruvate => Pyruvate. ATP + Pyruvate <=> ADP + Phosphoenolpyruvate (R00200, EC 2.7.1.40). Catalysed by pyruvate kinase: ACT75_11365.

Reaction sequence 3:
Step 1: 2-Oxoglutarate + Enzyme N6-(lipoyl)lysine => [Dihydrolipoyllysine-residue succinyltransferase] S-succinyldihydrolipoyllysine. 2-Oxoglutarate + Thiamin diphosphate <=> 3-Carboxy-1-hydroxypropyl-ThPP + CO2 (R00621, EC 1.2.4.2). Catalysed by 2-oxoglutarate dehydrogenase E1 component: ACT75_09960. Then: 3-Carboxy-1-hydroxypropyl-ThPP + Enzyme N6-(lipoyl)lysine <=> [Dihydrolipoyllysine-residue succinyltransferase] S-succinyldihydrolipoyllysine + Thiamin diphosphate (R03316, EC 1.2.4.2). Catalysed by 2-oxoglutarate dehydrogenase E1 component: ACT75_09960. Alternatively: 2-Oxoglutarate + Enzyme N6-(lipoyl)lysine <=> [Dihydrolipoyllysine-residue succinyltransferase] S-succinyldihydrolipoyllysine + CO2 (R01700, EC 1.2.4.2). Catalysed by 2-oxoglutarate dehydrogenase E1 component: ACT75_09960.
Step 2: [Dihydrolipoyllysine-residue succinyltransferase] S-succinyldihydrolipoyllysine => Succinyl-CoA + Enzyme N6-(dihydrolipoyl)lysine. Succinyl-CoA + Enzyme N6-(dihydrolipoyl)lysine <=> CoA + [Dihydrolipoyllysine-residue succinyltransferase] S-succinyldihydrolipoyllysine (R02570, EC 2.3.1.61). Catalysed by 2-oxoglutarate dehydrogenase E2 component (dihydrolipoamide succinyltransferase): ACT75_09965.
Step 3: Enzyme N6-(dihydrolipoyl)lysine => Enzyme N6-(lipoyl)lysine. Enzyme N6-(dihydrolipoyl)lysine + NAD+ <=> Enzyme N6-(lipoyl)lysine + NADH + H+ (R07618, EC 1.8.1.4). Catalysed by dihydrolipoyl dehydrogenase: ACT75_01210.
Step 4: Succinyl-CoA <=> Succinate. ATP + Succinate + CoA <=> ADP + Orthophosphate + Succinyl-CoA (R00405, EC 6.2.1.5). Catalysed by succinyl-CoA synthetase alpha subunit: ACT75_09975; succinyl-CoA synthetase beta subunit: sucC (ACT75_09970).
Step 5: Succinate <=> Fumarate. Quinone + Succinate <=> Hydroquinone + Fumarate (R02164, EC 1.3.5.1). Catalysed by succinate dehydrogenase flavoprotein subunit: ACT75_07970; succinate dehydrogenase iron-sulfur subunit: ACT75_07975; succinate dehydrogenase subunit C: ACT75_07980; succinate dehydrogenase subunit D: ACT75_07985.
Step 6: Fumarate <=> (S)-Malate. (S)-Malate <=> Fumarate + H2O (R01082, EC 4.2.1.2). Catalysed by fumarate hydratase, class II: fumC (ACT75_02345).
Step 7: (S)-Malate <=> Oxaloacetate. (S)-Malate + NAD+ <=> Oxaloacetate + NADH + H+ (R00342, EC 1.1.1.37). Catalysed by malate dehydrogenase: ACT75_00915.

Reaction sequence 4:
Step 1: 3-Phospho-D-glycerate => 3-Phosphonooxypyruvate. 3-Phospho-D-glycerate + NAD+ <=> 3-Phosphonooxypyruvate + NADH + H+ (R01513, EC 1.1.1.95). Catalysed by D-3-phosphoglycerate dehydrogenase / 2-oxoglutarate reductase: ACT75_03545.
Step 2: 3-Phosphonooxypyruvate => O-Phospho-L-serine. O-Phospho-L-serine + 2-Oxoglutarate <=> 3-Phosphonooxypyruvate + L-Glutamate (R04173, EC 2.6.1.52). Catalysed by phosphoserine aminotransferase: ACT75_02065.
Step 3: O-Phospho-L-serine => L-Serine. O-Phospho-L-serine + H2O <=> L-Serine + Orthophosphate (R00582, EC 3.1.3.3). Catalysed by phosphoserine phosphatase: ACT75_03620.

Reaction sequence 5:
Step 1: L-Serine => O-Acetyl-L-serine. L-Serine + Acetyl-CoA <=> O-Acetyl-L-serine + CoA (R00586, EC 2.3.1.30). Catalysed by serine O-acetyltransferase: ACT75_06030.
Step 2: O-Acetyl-L-serine + Hydrogen sulfide => L-Cysteine. O-Acetyl-L-serine + Hydrogen sulfide <=> L-Cysteine + Acetate (R00897, EC 2.5.1.47). Catalysed by cysteine synthase: ACT75_03645.

Reaction sequence 6:
Step 1: Acetyl-CoA <=> Acetyl phosphate. Acetyl-CoA + Orthophosphate <=> CoA + Acetyl phosphate (R00230, EC 2.3.1.8). Catalysed by phosphate acetyltransferase: ACT75_01260.
Step 2: Acetyl phosphate <=> Acetate. ATP + Acetate <=> ADP + Acetyl phosphate (R00315, EC 2.7.2.1). Catalysed by acetate kinase: ACT75_01255.

Reaction sequence 7 (genes listed for only part of it):
Step 1: CO2 + D-Ribulose 1,5-bisphosphate => 3-Phospho-D-glycerate. Reaction R00024. No gene is listed for this step.
Step 2: 3-Phospho-D-glycerate <=> 3-Phospho-D-glyceroyl phosphate. Reaction R01512 (ACT75_04405), as in step 3 of reaction sequence 2.
Step 3: 3-Phospho-D-glyceroyl phosphate <=> D-Glyceraldehyde 3-phosphate. Reaction R01061 (ACT75_07580), as in step 2 of reaction sequence 2.
Step 4: D-Glyceraldehyde 3-phosphate <=> Glycerone phosphate. Reaction R01015 (ACT75_07065), as in step 1 of reaction sequence 2.
Step 5: D-Glyceraldehyde 3-phosphate + Glycerone phosphate <=> D-Fructose 1,6-bisphosphate. D-Fructose 1,6-bisphosphate <=> Glycerone phosphate + D-Glyceraldehyde 3-phosphate (R01068, EC 4.1.2.13). Catalysed by fructose-bisphosphate aldolase, class II: ACT75_04410.
Step 6: D-Fructose 1,6-bisphosphate => D-Fructose 6-phosphate. D-Fructose 1,6-bisphosphate + H2O <=> D-Fructose 6-phosphate + Orthophosphate (R00762, EC 3.1.3.11). Catalysed by fructose-1,6-bisphosphatase II: ACT75_06040; fructose-1,6-bisphosphatase I: ACT75_02680.
Step 7: D-Fructose 6-phosphate + D-Glyceraldehyde 3-phosphate <=> D-Erythrose 4-phosphate + D-Xylulose 5-phosphate. Reaction R01067 (ACT75_06960, ACT75_09695, ACT75_09700), as in step 8 of reaction sequence 1.
Step 8: D-Erythrose 4-phosphate + Glycerone phosphate => Sedoheptulose 1,7-bisphosphate. Sedoheptulose 1,7-bisphosphate <=> Glycerone phosphate + D-Erythrose 4-phosphate (R01829, EC 4.1.2.13). Catalysed by fructose-bisphosphate aldolase, class II: ACT75_04410.
Step 9: From the product of step 7: D-Erythrose 4-phosphate + D-Fructose 6-phosphate <=> Sedoheptulose 7-phosphate + D-Glyceraldehyde 3-phosphate. Reaction R08575 (ACT75_06965), as in step 7 of reaction sequence 1.
Step 10: From the product of step 8: Sedoheptulose 1,7-bisphosphate => Sedoheptulose 7-phosphate. Reaction R01845. No gene is listed for this step.
Step 11: Sedoheptulose 7-phosphate + D-Glyceraldehyde 3-phosphate <=> D-Ribose 5-phosphate + D-Xylulose 5-phosphate. Reaction R01641 (ACT75_06960, ACT75_09695, ACT75_09700), as in step 6 of reaction sequence 1.
Step 12: D-Ribose 5-phosphate <=> D-Ribulose 5-phosphate. Reaction R01056 (ACT75_03550), as in step 5 of reaction sequence 1.
Step 13: From the product of step 11: D-Xylulose 5-phosphate <=> D-Ribulose 5-phosphate. Reaction R01529 (ACT75_07675), as in step 4 of reaction sequence 1.
Step 14: D-Ribulose 5-phosphate => D-Ribulose 1,5-bisphosphate. Reaction R01523. No gene is listed for this step.

Reaction sequence 8 (genes listed for only part of it):
Step 1: D-Gluconic acid => 2-Dehydro-3-deoxy-D-gluconate. Reaction R01538. No gene is listed for this step.
Step 2: 2-Dehydro-3-deoxy-D-gluconate => 2-Dehydro-3-deoxy-6-phospho-D-gluconate. ATP + 2-Dehydro-3-deoxy-D-gluconate <=> ADP + 2-Dehydro-3-deoxy-6-phospho-D-gluconate (R01541, EC 2.7.1.45). Catalysed by 2-dehydro-3-deoxygluconokinase: ACT75_03520.
Step 3: 2-Dehydro-3-deoxy-6-phospho-D-gluconate <=> D-Glyceraldehyde 3-phosphate + Pyruvate (R05605, EC 4.1.2.14). Catalysed by 2-dehydro-3-deoxyphosphogluconate aldolase / (4S)-4-hydroxy-2-oxoglutarate aldolase: ACT75_03535.
Step 4: D-Glyceraldehyde 3-phosphate <=> 3-Phospho-D-glyceroyl phosphate. Reaction R01061 (ACT75_07580), as in step 2 of reaction sequence 2.
Step 5: 3-Phospho-D-glyceroyl phosphate <=> 3-Phospho-D-glycerate. Reaction R01512 (ACT75_04405), as in step 3 of reaction sequence 2.

Further reactions:
* Acetyl-CoA => Malonyl-CoA. ATP + Acetyl-CoA + HCO3- <=> ADP + Orthophosphate + Malonyl-CoA (R00742, EC 6.4.1.2). Catalysed by acetyl-CoA carboxylase, biotin carboxylase subunit: ACT75_07100; acetyl-CoA carboxylase carboxyl transferase subunit alpha: ACT75_01955; acetyl-CoA carboxylase carboxyl transferase subunit beta: ACT75_10825; acetyl-CoA carboxylase biotin carboxyl carrier protein: ACT75_07095.
* Acetoacetyl-CoA <=> Acetyl-CoA. 2 Acetyl-CoA <=> CoA + Acetoacetyl-CoA (R00238, EC 2.3.1.9). Catalysed by acetyl-CoA C-acetyltransferase: ACT75_03790.
* D-Fructose 6-phosphate => D-Fructose 1,6-bisphosphate. ATP + D-Fructose 6-phosphate <=> ADP + D-Fructose 1,6-bisphosphate (R00756, EC 2.7.1.11). Catalysed by 6-phosphofructokinase 1: ACT75_03035.
* Hydrogen peroxide => Oxygen. 2 Hydrogen peroxide <=> Oxygen + 2 H2O (R00009, EC 1.11.1.6). Catalysed by catalase: ACT75_08670.
* Glycine => L-Serine. 5,10-Methylenetetrahydrofolate + Glycine + H2O <=> Tetrahydrofolate + L-Serine (R00945, EC 2.1.2.1). Catalysed by glycine hydroxymethyltransferase: glyA (ACT75_09590).
* Hydroxypyruvate => D-Glycerate. D-Glycerate + NAD+ <=> Hydroxypyruvate + NADH + H+ (R01388, EC 1.1.1.29). Catalysed by glycerate dehydrogenase: ACT75_10735.
* Glycine => Ammonia. Glycine + Tetrahydrofolate + NAD+ <=> 5,10-Methylenetetrahydrofolate + Ammonia + CO2 + NADH + H+ (R01221, EC 1.4.1.27). Catalysed by dihydrolipoyl dehydrogenase: ACT75_01210.
* CO2 => Formate. CO2 + Hydrogen <=> Formate (R12754, EC 1.17.98.5). Catalysed by formate dehydrogenase (hydrogenase) / hydrogen-dependent carbon dioxide reductase: ACT75_09995, ACT75_10000.
* 10-Formyltetrahydrofolate => 5,10-Methenyltetrahydrofolate. 5,10-Methenyltetrahydrofolate + H2O <=> 10-Formyltetrahydrofolate + H+ (R01655, EC 3.5.4.9). Catalysed by methylenetetrahydrofolate dehydrogenase (NADP+) / methenyltetrahydrofolate cyclohydrolase: ACT75_06255.
* 5,10-Methenyltetrahydrofolate => 5,10-Methylenetetrahydrofolate. 5,10-Methylenetetrahydrofolate + NADP+ <=> 5,10-Methenyltetrahydrofolate + NADPH (R01220, EC 1.5.1.5). Catalysed by methylenetetrahydrofolate dehydrogenase (NADP+) / methenyltetrahydrofolate cyclohydrolase: ACT75_06255.
* 5,10-Methylenetetrahydrofolate => 5-Methyltetrahydrofolate. 5-Methyltetrahydrofolate + NAD+ <=> 5,10-Methylenetetrahydrofolate + NADH + H+ (R07168, EC 1.5.1.54). Catalysed by methylenetetrahydrofolate reductase (NADH): metF (ACT75_01000).
* 3-Oxopropanoate => Acetyl-CoA. 3-Oxopropanoate + CoA + NAD+ <=> Acetyl-CoA + CO2 + NADH + H+ (R00705, EC 1.2.1.18, 1.2.1.27). Catalysed by malonate-semialdehyde dehydrogenase (acetylating) / methylmalonate-semialdehyde dehydrogenase: ACT75_02240.
* 3-Oxopropanoate => Acetyl-CoA. 3-Oxopropanoate + CoA + NADP+ <=> Acetyl-CoA + CO2 + NADPH + H+ (R00706, EC 1.2.1.18). Catalysed by malonate-semialdehyde dehydrogenase (acetylating) / methylmalonate-semialdehyde dehydrogenase: ACT75_02240.
* Oxaloacetate => Phosphoenolpyruvate. ATP + Oxaloacetate <=> ADP + Phosphoenolpyruvate + CO2 (R00341, EC 4.1.1.49). Catalysed by phosphoenolpyruvate carboxykinase (ATP): ACT75_04955.
* (S)-Malate <=> Pyruvate + CO2. (S)-Malate + NADP+ <=> Pyruvate + CO2 + NADPH + H+ (R00216, EC 1.1.1.40). Catalysed by malate dehydrogenase (oxaloacetate-decarboxylating)(NADP+): ACT75_03345.
* Dihydrolipoylprotein => Lipoylprotein. Dihydrolipoylprotein + NAD+ <=> Lipoylprotein + NADH + H+ (R03815, EC 1.8.1.4). Catalysed by dihydrolipoyl dehydrogenase: ACT75_01210.
* D-Ribose 5-phosphate <=> 5-Phospho-alpha-D-ribose 1-diphosphate. ATP + D-Ribose 5-phosphate <=> AMP + 5-Phospho-alpha-D-ribose 1-diphosphate (R01049, EC 2.7.6.1). Catalysed by ribose-phosphate pyrophosphokinase: ACT75_02045.
* Pyruvate => Acetyl-CoA. Pyruvate + CoA + NAD+ <=> Acetyl-CoA + CO2 + NADH + H+ (R00209, EC 1.2.1.104). Catalysed by pyruvate dehydrogenase E1 component: aceE (ACT75_01220); dihydrolipoyl dehydrogenase: ACT75_01210; pyruvate dehydrogenase E2 component (dihydrolipoyllysine-residue acetyltransferase): ACT75_01215.
* 2-Oxoglutarate => Succinyl-CoA. 2-Oxoglutarate + CoA + NAD+ <=> Succinyl-CoA + CO2 + NADH + H+ (R08549, EC 1.2.1.105). Catalysed by 2-oxoglutarate dehydrogenase E1 component: ACT75_09960; dihydrolipoyl dehydrogenase: ACT75_01210; 2-oxoglutarate dehydrogenase E2 component (dihydrolipoamide succinyltransferase): ACT75_09965.
* alpha-D-Glucose 6-phosphate <=> beta-D-Fructose 6-phosphate (R02740, EC 5.3.1.9). Catalysed by glucose-6-phosphate isomerase: ACT75_10960.
* L-Serine => Ammonia + Pyruvate. L-Serine <=> Pyruvate + Ammonia (R00220, EC 4.3.1.17). Catalysed by L-serine dehydratase: ACT75_03400.
* Ammonia => Carbamoyl phosphate. ATP + Ammonia + HCO3- <=> ADP + Carbamoyl phosphate + H2O (R00150, EC 2.7.2.2). Catalysed by carbamate kinase: ACT75_03805.
* Formate => CO2. Formate + NAD+ <=> H+ + CO2 + NADH (R00519, EC 1.17.1.9). Catalysed by formate dehydrogenase major subunit: ACT75_10080, ACT75_10085; formate dehydrogenase iron-sulfur subunit: ACT75_10075; formate dehydrogenase subunit gamma: ACT75_10070.
* D-Gluconic acid => 6-Phospho-D-gluconate. ATP + D-Gluconic acid <=> ADP + 6-Phospho-D-gluconate (R01737, EC 2.7.1.12). Catalysed by gluconokinase: idnK (ACT75_10100).
* Formaldehyde => Formate. S-Formylglutathione + H2O <=> Formate + Glutathione (R00527, EC 3.1.2.12). Catalysed by S-formylglutathione hydrolase: ACT75_05655.
* Formaldehyde => Formate. S-(Hydroxymethyl)glutathione + NAD+ <=> S-Formylglutathione + NADH + H+ (R06983, EC 1.1.1.284). Catalysed by S-(hydroxymethyl)glutathione dehydrogenase / alcohol dehydrogenase: ACT75_05650.

The pathway described above: Carbon metabolism - Aggregatibacter actinomycetemcomitans 624
KEGG pathway aact01200
Class: Pathway map

Carbon metabolism is the most basic aspect of life. This map presents an overall view of central carbon metabolism, where the number of carbons is shown for each compound denoted by a circle, excluding a cofactor (CoA, CoM, THF, or THMPT) that is replaced by an asterisk. The map contains carbon utilization pathways of glycolysis (map00010), pentose phosphate pathway (map00030), and citrate cycle (map00020), and six known carbon fixation pathways (map00710 and map00720) as well as some pathways of methane metabolism (map00680). The six carbon fixation pathways are: (1) reductive pentose phosphate cycle (Calvin cycle) in plants and cyanobacteria that perform oxygenic photosynthesis, (2) reductive citrate cycle in photosynthetic green sulfur bacteria and some chemolithoautotrophs, (3) 3-hydroxypropionate bi-cycle in photosynthetic green nonsulfur bacteria, two variants of 4-hydroxybutyrate pathways in Crenarchaeota called (4) hydroxypropionate-hydroxybutyrate cycle and (5) dicarboxylate-hydroxybutyrate cycle, and (6) reductive acetyl-CoA pathway in methanogenic bacteria.

Modules complete in this genome:
* Serine biosynthesis, glycerate-3P => serine (M00020)
* Cysteine biosynthesis, serine => cysteine (M00021)
* Citrate cycle, second carbon oxidation, 2-oxoglutarate => oxaloacetate (M00011)
* Glycolysis, core module involving three-carbon compounds (M00002)
* Pentose phosphate pathway (Pentose phosphate cycle) (M00004)
* PRPP biosynthesis, ribose-5P => PRPP (M00005)
* Pentose phosphate pathway, oxidative phase, glucose-6P => ribulose-5P (M00006)
* Pentose phosphate pathway, non-oxidative phase, fructose-6P => ribose-5P (M00007)
* Phosphate acetyltransferase-acetate kinase pathway, acetyl-CoA => acetate (M00579)
* Pyruvate oxidation, pyruvate => acetyl-CoA (M00307)
